One subsystem of ijo1366_reduced (dmccloskey/SBaaS), a genome-scale metabolic model of Escherichia coli str. K-12 substr. MG1655: 3 reactions and 2 genes.

reaction | equation | compartment | EC | gene rule | PMID
cardiolipin synthase (periplasmic, n-C16:0) | 2 Phosphatidylglycerol (dihexadecanoyl, n-C16:0) -> cardiolipin (tetrahexadecanoyl, n-C16:0) + Glycerol | periplasm | - | clsB [b0789] or clsA [b1249] | -
cardiolipin synthase (periplasmic, n-C16:1) | 2 Phosphatidylglycerol (dihexadec-9-enoyl, n-C16:1) -> cardiolipin (tetrahexadec-9-enoyl, n-C16:1) + Glycerol | periplasm | - | clsA [b1249] or clsB [b0789] | -
cardiolipin synthase (periplasmic, n-C18:1) | 2 Phosphatidylglycerol (dioctadec-11-enoyl, n-C18:1) -> cardiolipin (tetraoctadec-11-enoyl, n-C18:1) + Glycerol | periplasm | - | clsB [b0789] or clsA [b1249] | -

Genes: clsB, clsA

Subsystem: Glycerophospholipid Metabolism